Wood-Ljungdahl Pathway in Marvinbryantia formatexigens
Subsystem of Marvinbryantia_formatexigens_I_52_DSM_14469 (opencobra/cobratoolbox), a genome-scale metabolic model of Marvinbryantia formatexigens. It holds 6 reactions.

1. CODH/Acetyl-CoA synthase (Wood-Ljundahl) (CODH_ACS)
   CoA + CO2 + Reduced ferredoxin + Methylcorrinoid iron sulfur protein → H+ + H2O + Acetyl-CoA + Corrinoid Iron sulfur protein + Oxidized ferredoxin  (cytosol)

2. Methyltetrahydrofolate:corrinoid/iron-sulfur protein methyltransferase (MeTr) (METR)
   Corrinoid Iron sulfur protein + 5-Methyltetrahydrofolate ⇌ 5,6,7,8-Tetrahydrofolate + Methylcorrinoid iron sulfur protein  (cytosol)

3. Formate Dehydrogenase(Ferredoxin dependent) (FDHfdx)
   CO2 + Reduced ferredoxin ⇌ H+ + Oxidized ferredoxin + Formate  (cytosol)

4. Ferredoxin NADPH linked hydrogenase (HYDFDN2rfdx)
   H+ + NADPH + Reduced ferredoxin ⇌ NADP+ + Oxidized ferredoxin + 2 Hydrogen  (cytosol)

5. Ferredoxin NADH linked hydrogenase (HYDFDNrfdx)
   H+ + NADH + Reduced ferredoxin ⇌ NAD+ + Oxidized ferredoxin + 2 Hydrogen  (cytosol)

6. 5,10-methylenetetrahydrofolate reductase (Ferredoxin) Electron bifurcating (MTHFRfdx)
   3 H+ + 2 NADH + Oxidized ferredoxin + 5,10-Methylenetetrahydrofolate ⇌ 2 NAD+ + Reduced ferredoxin + 5-Methyltetrahydrofolate  (cytosol)